# Glutathione metabolism - Hyphomicrobium sp. 1Nfss2.1
KEGG pathway hyph00480
Organism: Hyphomicrobium sp. 1Nfss2.1 (Prokaryotes > Bacteria > Alphaproteobacteria > Hyphomicrobium)
Genes are placed on KEGG's reference pathway by orthology. The organism may not use every step.
Only part of this genome's gene assignments is listed here.
Class: Metabolism > Metabolism of other amino acids

Glutathione biosynthesis, glutamate => glutathione (module M00118, complete in this genome):
Step 1: L-Glutamate => gamma-L-Glutamyl-L-cysteine. ATP + L-Glutamate + L-Cysteine <=> ADP + Orthophosphate + gamma-L-Glutamyl-L-cysteine (R00894, EC 6.3.2.2). Catalysed by glutamate---cysteine ligase: HNF_1645.
Step 2: gamma-L-Glutamyl-L-cysteine => Glutathione. ATP + gamma-L-Glutamyl-L-cysteine + Glycine <=> ADP + Orthophosphate + Glutathione (R00497, EC 6.3.2.3). Catalysed by glutathione synthase: gshB (HNF_2662).

Further reactions:
* 5-Oxoproline => L-Glutamate. ATP + 5-Oxoproline + 2 H2O <=> ADP + Orthophosphate + L-Glutamate (R00251, EC 3.5.2.9). Catalysed by 5-oxoprolinase (ATP-hydrolysing): HNF_3273.
* NADPH + Glutathione disulfide => NADP+ + Glutathione. 2 Glutathione + NADP+ <=> Glutathione disulfide + NADPH + H+ (R00115, EC 1.8.1.7). Catalysed by glutathione reductase (NADPH): gor (HNF_0077).
* Glutathione => Glutathione disulfide. Hydrogen peroxide + 2 Glutathione <=> Glutathione disulfide + 2 H2O (R00274, EC 1.11.1.9). Catalysed by glutathione peroxidase: gpx (HNF_0225).
* Glutathione => Cys-Gly + L-Glutamate. Glutathione + H2O <=> Cys-Gly + L-Glutamate (R00494, EC 3.4.19.13). Catalysed by gamma-glutamyltranspeptidase / glutathione hydrolase: HNF_1888.
* Cys-Gly => Glycine + L-Cysteine. Cys-Gly + H2O <=> L-Cysteine + Glycine (R00899, EC 3.4.11.1, 3.4.11.2). Catalysed by leucyl aminopeptidase: pepA (HNF_0436), HNF_1625; aminopeptidase N: pepN (HNF_4130).
* Glutathione + L-Amino acid => (5-L-Glutamyl)-L-amino acid + Cys-Gly. Glutathione + L-Amino acid <=> Cys-Gly + (5-L-Glutamyl)-L-amino acid (R01262, EC 2.3.2.2). Catalysed by gamma-glutamyltranspeptidase / glutathione hydrolase: HNF_1888.
* R-S-Glutathione => R-S-Cysteinylglycine + L-Glutamate. R-S-Glutathione + H2O <=> R-S-Cysteinylglycine + L-Glutamate (R03916, EC 2.3.2.2). Catalysed by gamma-glutamyltranspeptidase / glutathione hydrolase: HNF_1888.
* R-S-Cysteinylglycine => S-Substituted L-cysteine + Glycine. R-S-Cysteinylglycine + H2O <=> S-Substituted L-cysteine + Glycine (R04951, EC 3.4.11.1, 3.4.11.2). Catalysed by leucyl aminopeptidase: pepA, HNF_1625; aminopeptidase N: pepN.
* Glutathione <=> Cys-Gly + 5-Oxoproline (R11861, EC 4.3.2.7). Catalysed by glutathione-specific gamma-glutamylcyclotransferase: HNF_2109.
* Glutathione => Glutathione disulfide. 2 Glutathione + ROOH <=> Glutathione disulfide + H2O + ROH (R12578, EC 1.11.1.27). Catalysed by glutaredoxin/glutathione-dependent peroxiredoxin: HNF_2125.
* NADP+ => NADPH. Isocitrate + NADP+ <=> 2-Oxoglutarate + CO2 + NADPH + H+ (R00267, EC 1.1.1.42). Catalysed by isocitrate dehydrogenase: icd (HNF_0707).

Modules complete in this genome:
* Glutathione biosynthesis, glutamate => glutathione (M00118)
